One subsystem of filtered-Reactions.tbl (DriesClose/Validation-PaRMMoSaHN), a genome-scale metabolic model of an organism or community that the file does not name: 3 reactions and 1 gene.

1. Dimethylallyl-diphosphate:isopentenyl-diphosphate, EC 2.5.1.1
   Isopentenyldiphosphate + DMAPP <=> PPi + H+ + Geranyldiphosphate  (cytosol)
   Genes: EGBHEG_22065

2. Geranyl-diphosphate:isopentenyl-diphosphate geranyltrans-transferase, EC 2.5.1.10
   Isopentenyldiphosphate + Geranyldiphosphate => PPi + H+ + Farnesyldiphosphate  (cytosol)
   Genes: EGBHEG_22065

3. trans,trans-Farnesyl-diphosphate:isopentenyl-diphosphate farnesyltranstransferase, EC 2.5.1.29
   Isopentenyldiphosphate + Farnesyldiphosphate => PPi + H+ + Geranylgeranyl diphosphate  (cytosol)
   Genes: EGBHEG_22065

Subsystem: stellatic acid biosynthesis